Pentose phosphate pathway in Campylobacter coli 2685
Subsystem of AGORA2 Campylobacter coli 2685, a genome-scale metabolic model of Campylobacter coli 2685, version 2.01. It holds 8 reactions and 9 genes.

reaction | equation | compartment | EC | gene rule | PMID
Sedoheptulose 1,7-bisphosphate D-glyceraldehyde-3-phosphate-lyase | Sedoheptulose 1,7-bisphosphate <-> Dihydroxyacetone phosphate + D-Erythrose 4-phosphate | cytosol | 4.1.2.13 | CCO112_RS08215 | -
Transaldolase | Glyceraldehyde 3-phosphate + Sedoheptulose 7-phosphate <-> D-Erythrose 4-phosphate + D-Fructose 6-phosphate | cytosol | 2.2.1.2 | 887318.3.1060_41.peg | -
Transketolase | D-Erythrose 4-phosphate + D-xylulose 5-phosphate(2-) <-> D-Fructose 6-phosphate + Glyceraldehyde 3-phosphate | cytosol | 2.2.1.1 | 887318.3.1642_42.peg | -
D-xylulose-5-phosphate:thiamin diphosphate glycolaldehydetransferase | H+ + Thiamine diphosphate + D-xylulose 5-phosphate(2-) <-> alpha,beta-Dihydroxyethyl-ThDP + Glyceraldehyde 3-phosphate | cytosol | - | WP_002794038.1 | -
Transketolase | alpha-D-Ribose 5-phosphate + D-xylulose 5-phosphate(2-) <-> Glyceraldehyde 3-phosphate + Sedoheptulose 7-phosphate | cytosol | 2.2.1.1 | 887318.3.1642_42.peg | -
Phosphoribosylpyrophosphate Synthetase | ATP + alpha-D-Ribose 5-phosphate <-> AMP + H+ + 5-Phospho-alpha-D-ribose 1-diphosphate | cytosol | 2.7.6.1 | FOC43_RS02890 or CCO112_RS01510 | -
Ribose-5-Phosphate Isomerase | alpha-D-Ribose 5-phosphate <-> D-ribulose 5-phosphate(2-) | cytosol | 5.3.1.6 | 887318.3.1515_40.peg | -
Ribulose 5-Phosphate 3-Epimerase | D-ribulose 5-phosphate(2-) <-> D-xylulose 5-phosphate(2-) | cytosol | 5.1.3.1 | rpe or CCO112_RS06285 | -

Genes: CCO112_RS08215, FOC43_RS02890, CCO112_RS01510, rpe, CCO112_RS06285, 887318.3.1515_40.peg, 887318.3.1060_41.peg, WP_002794038.1, 887318.3.1642_42.peg